Plant polysaccharide degradation in Bacillus cereus VD102
Subsystem of AGORA2 Bacillus cereus VD102, a genome-scale metabolic model of Bacillus cereus VD102, version 2.01. It holds 6 reactions and 6 genes.

1. UDP-apiose:apigenin 7-O-beta-D-glucoside 2-O-beta-D-apiofuranosyltransferase (ABGAFT)
   Apigenin 7-O-beta-D-glucoside + UDP-apiose <-> Apigenin 7-O-[beta-D-apiosyl-(1->2)-beta-D-glucoside] + H+ + UDP  (cytosol)
   Genes: IIK_RS02615

2. ATP:L-arabinose 1-phosphotransferase (ARABPT)
   L-arabinose + ATP <-> ADP + beta-L-Arabinose 1-phosphate  (cytosol)
   Genes: WP_000416986.1 or IIK_RS08915

3. Beta-2-1 fructan degradation, extracellular (KESTOASEe), EC 3.2.1.65
   2 H2O + Kestose (2 fru, 1 glc inulin-type fructo-oligosaccharide) -> 2 D-Fructose + D-glucose  (extracellular space)

4. Beta-2-1 fructan degradation, extracellular (KESTOPTASEe), EC 3.2.1.65
   4 H2O + Kestopentaose (4 fru, 1 glc inulin-type fructo-oligosaccharide) -> 4 D-Fructose + D-glucose  (extracellular space)

5. Beta-2-1 fructan degradation, extracellular (KESTOTTRASEe), EC 3.2.1.65
   3 H2O + Kestotetraose (3 fru, 1 glc inulin-type fructo-oligosaccharide) -> 3 D-Fructose + D-glucose  (extracellular space)

6. sucrose hydrolyzing enzyme (SUCR), EC 3.2.1.26
   H2O + Sucrose -> D-Fructose + D-glucose  (cytosol)
   Genes: WP_000415194.1 or WP_001044728.1 or IIK_RS04850